One subsystem of The Consensus Genome-Scale Metabolic Model of Yeast (hongzhonglu/digital_cell_course), a genome-scale metabolic model of Saccharomyces cerevisiae S288C: 12 reactions and 21 genes.

reaction | equation | compartment | EC | gene rule | PMID
1,3-beta-glucan synthase | UDP-D-glucose [cytoplasm] → (1->3)-beta-D-glucan [cell envelope] + H+ [cytoplasm] + UDP [cytoplasm] | several | 2.4.1.34 | (RHO1 and FKS1) or (RHO1 and GSC2) or (RHO1 and FKS3) | 7649185
1,6-beta-glucan synthase | UDP-D-glucose [cytoplasm] → (1->6)-beta-D-glucan [cell envelope] + H+ [cytoplasm] + UDP [cytoplasm] | several | - | SKN1 or KRE6 | 8321211
alpha,alpha-trehalose-phosphate synthase (UDP-forming) | D-glucose 6-phosphate + UDP-D-glucose → alpha,alpha-trehalose 6-phosphate + H+ + UDP | cytoplasm | 2.4.1.15, 3.1.3.12 | (TPS1 and TPS2 and TSL1) or (TPS1 and TPS2 and TPS3) | 21623372
trehalose-phosphatase | alpha,alpha-trehalose 6-phosphate + H2O → phosphate + trehalose | cytoplasm | 2.4.1.15, 3.1.3.12 | (TPS1 and TPS2 and TSL1) or (TPS1 and TPS2 and TPS3) | 21623372
exo-1,3-beta-glucan glucohydrase | (1->3)-beta-D-glucan + H2O → D-glucose | extracellular | 3.2.1.58, 3.2.1.6 | EXG2 or BGL2 or EXG1 or DSE4 or SPR1 | 8458852
glycogen (starch) synthase | UDP-D-glucose → glycogen + H+ + UDP | cytoplasm | 2.4.1.11, 2.4.1.186 | (GSY1 and GLG2) or (GSY1 and GLG1) or (GLG2 and GSY2) or (GLG1 and GSY2) | 8900126
glucan 1,4-alpha-glucosidase | glycogen + H2O → D-glucose | cytoplasm | 2.4.1.25, 3.2.1.33 | GDB1 | 11094287
sucrose glucohydrolase | H2O + sucrose ⇌ D-fructose + D-glucose | cytoplasm | 3.2.1.10 | IMA2 | -
Isomaltose 6-alpha-D-glucanohydrolase | H2O + Isomaltose ⇌ D-glucose + alpha-D-Glucose | cytoplasm | 3.2.1.10 | IMA2 | -
Dextrin 6-alpha-D-glucanohydrolase | 2 H2O + Dextrin ⇌ 2 D-glucose | cytoplasm | 3.2.1.10 | IMA2 | -
Oligo-1,6-glucosidase IMA2 (EC 3.2.1.10) (Alpha-glucosidase) (Isomaltase 2) | H2O + Starch ⇌ 2 alpha-D-Glucose | cytoplasm | 3.2.1.10 | IMA2 | -
alpha-glucosidase | H2O + 6-O-alpha-D-glucopyranosyl-D-fructofuranose → D-fructose + D-glucose | cytoplasm | 3.2.1.20 | - | -

Genes: RHO1, FKS1, GSC2, FKS3, SKN1, KRE6, TPS1, TPS2, TSL1, TPS3, EXG2, BGL2, EXG1, DSE4, SPR1, GDB1, GSY1, GLG2, GLG1, GSY2, IMA2

Subsystem: Starch and sucrose metabolism